Biosynthesis of secondary metabolites - Fusobacterium canifelinum
KEGG pathway fci01110
Organism: Fusobacterium canifelinum (Prokaryotes > Bacteria > Fusobacteriota > Fusobacterium)
The steps and any description are KEGG's general ones. This genome's genes are matched to them by orthology.
Class: Pathway map

## Valine/isoleucine biosynthesis, pyruvate => valine / 2-oxobutanoate => isoleucine (module M00019, complete in this genome)
1) Pyruvate <=> (S)-2-Acetolactate. (S)-2-Acetolactate + CO2 <=> 2 Pyruvate (R00226, EC 2.2.1.6). Catalysed by acetolactate synthase I/II/III large subunit: ilvB (I6I83_01260), I6I83_03350; acetolactate synthase I/III small subunit: ilvN (I6I83_01255).
2) (S)-2-Acetolactate <=> 3-Hydroxy-3-methyl-2-oxobutanoic acid (R05071, EC 1.1.1.86). Catalysed by ketol-acid reductoisomerase: ilvC (I6I83_01245).
3) 3-Hydroxy-3-methyl-2-oxobutanoic acid <=> (R)-2,3-Dihydroxy-3-methylbutanoate. (R)-2,3-Dihydroxy-3-methylbutanoate + NADP+ <=> 3-Hydroxy-3-methyl-2-oxobutanoic acid + NADPH + H+ (R04440, EC 1.1.1.86). Catalysed by ketol-acid reductoisomerase: ilvC.
  Alternative to steps 2-3: (S)-2-Acetolactate => (R)-2,3-Dihydroxy-3-methylbutanoate. (R)-2,3-Dihydroxy-3-methylbutanoate + NADP+ <=> (S)-2-Acetolactate + NADPH + H+ (R04439, EC 1.1.1.86). Catalysed by ketol-acid reductoisomerase: ilvC.
4) (R)-2,3-Dihydroxy-3-methylbutanoate <=> 3-Methyl-2-oxobutanoic acid. (R)-2,3-Dihydroxy-3-methylbutanoate <=> 3-Methyl-2-oxobutanoic acid + H2O (R04441, EC 4.2.1.9). Catalysed by dihydroxy-acid dehydratase: ilvD (I6I83_01270).
5) 3-Methyl-2-oxobutanoic acid <=> L-Valine. L-Valine + 2-Oxoglutarate <=> 3-Methyl-2-oxobutanoic acid + L-Glutamate (R01214, EC 2.6.1.42). Catalysed by branched-chain amino acid aminotransferase: I6I83_04670.
6) New starting compound: 2-Oxobutanoate <=> (S)-2-Aceto-2-hydroxybutanoate. Pyruvate + 2-Oxobutanoate <=> (S)-2-Aceto-2-hydroxybutanoate + CO2 (R08648, EC 2.2.1.6). Catalysed by acetolactate synthase I/II/III large subunit: ilvB, I6I83_03350; acetolactate synthase I/III small subunit: ilvN.
7) (S)-2-Aceto-2-hydroxybutanoate <=> (R)-3-Hydroxy-3-methyl-2-oxopentanoate (R05069, EC 1.1.1.86). Catalysed by ketol-acid reductoisomerase: ilvC.
8) (R)-3-Hydroxy-3-methyl-2-oxopentanoate <=> (R)-2,3-Dihydroxy-3-methylpentanoate. (R)-2,3-Dihydroxy-3-methylpentanoate + NADP+ <=> (R)-3-Hydroxy-3-methyl-2-oxopentanoate + NADPH + H+ (R05068, EC 1.1.1.86). Catalysed by ketol-acid reductoisomerase: ilvC.
9) (R)-2,3-Dihydroxy-3-methylpentanoate <=> (S)-3-Methyl-2-oxopentanoic acid. (R)-2,3-Dihydroxy-3-methylpentanoate <=> (S)-3-Methyl-2-oxopentanoic acid + H2O (R05070, EC 4.2.1.9). Catalysed by dihydroxy-acid dehydratase: ilvD.
10) (S)-3-Methyl-2-oxopentanoic acid <=> L-Isoleucine. L-Isoleucine + 2-Oxoglutarate <=> (S)-3-Methyl-2-oxopentanoic acid + L-Glutamate (R02199, EC 2.6.1.42). Catalysed by branched-chain amino acid aminotransferase: I6I83_04670.

## Riboflavin biosynthesis, plants and bacteria, GTP => riboflavin/FMN/FAD (module M00125, complete in this genome)
1) GTP <=> 2,5-Diamino-6-(5-phospho-D-ribosylamino)pyrimidin-4(3H)-one. GTP + 4 H2O <=> Formate + 2,5-Diamino-6-(5-phospho-D-ribosylamino)pyrimidin-4(3H)-one + 2 Orthophosphate (R00425, EC 3.5.4.25). Catalysed by 3,4-dihydroxy 2-butanone 4-phosphate synthase / GTP cyclohydrolase II: I6I83_10610.
2) 2,5-Diamino-6-(5-phospho-D-ribosylamino)pyrimidin-4(3H)-one <=> 5-Amino-6-(5'-phosphoribosylamino)uracil. 2,5-Diamino-6-(5-phospho-D-ribosylamino)pyrimidin-4(3H)-one + H2O <=> 5-Amino-6-(5'-phosphoribosylamino)uracil + Ammonia (R03459, EC 3.5.4.26). Catalysed by diaminohydroxyphosphoribosylaminopyrimidine deaminase / 5-amino-6-(5-phosphoribosylamino)uracil reductase: ribD (I6I83_10600).
3) 5-Amino-6-(5'-phosphoribosylamino)uracil <=> 5-Amino-6-(5'-phospho-D-ribitylamino)uracil. 5-Amino-6-(5'-phospho-D-ribitylamino)uracil + NADP+ <=> 5-Amino-6-(5'-phosphoribosylamino)uracil + NADPH + H+ (R03458, EC 1.1.1.193). Catalysed by diaminohydroxyphosphoribosylaminopyrimidine deaminase / 5-amino-6-(5-phosphoribosylamino)uracil reductase: ribD.
4) 5-Amino-6-(5'-phospho-D-ribitylamino)uracil <=> 5-Amino-6-(1-D-ribitylamino)uracil. 5-Amino-6-(5'-phospho-D-ribitylamino)uracil + H2O <=> 5-Amino-6-(1-D-ribitylamino)uracil + Orthophosphate (R07280, EC 3.1.3.104). Catalysed by 5-amino-6-(5-phospho-D-ribitylamino)uracil phosphatase: I6I83_07345.
5) New starting compound: D-Ribulose 5-phosphate <=> L-3,4-Dihydroxybutan-2-one 4-phosphate. D-Ribulose 5-phosphate <=> L-3,4-Dihydroxybutan-2-one 4-phosphate + Formate (R07281, EC 4.1.99.12). Catalysed by 3,4-dihydroxy 2-butanone 4-phosphate synthase / GTP cyclohydrolase II: I6I83_10610.
6) 5-Amino-6-(1-D-ribitylamino)uracil + L-3,4-Dihydroxybutan-2-one 4-phosphate <=> 6,7-Dimethyl-8-(D-ribityl)lumazine. 5-Amino-6-(1-D-ribitylamino)uracil + L-3,4-Dihydroxybutan-2-one 4-phosphate <=> 6,7-Dimethyl-8-(D-ribityl)lumazine + 2 H2O + Orthophosphate (R04457, EC 2.5.1.78). Catalysed by 6,7-dimethyl-8-ribityllumazine synthase: I6I83_10595.
7) 6,7-Dimethyl-8-(D-ribityl)lumazine <=> Riboflavin. 2 6,7-Dimethyl-8-(D-ribityl)lumazine <=> Riboflavin + 5-Amino-6-(1-D-ribitylamino)uracil (R00066, EC 2.5.1.9). Catalysed by riboflavin synthase: ribE (I6I83_10605).
8) Riboflavin <=> FMN. ATP + Riboflavin <=> ADP + FMN (R00549, EC 2.7.1.26). Catalysed by riboflavin kinase / FMN adenylyltransferase: I6I83_08100.
9) FMN <=> FAD. ATP + FMN <=> Diphosphate + FAD (R00161, EC 2.7.7.2). Catalysed by riboflavin kinase / FMN adenylyltransferase: I6I83_08100.

## Threonine biosynthesis, aspartate => homoserine => threonine (module M00018, complete in this genome)
1) L-Aspartate <=> 4-Phospho-L-aspartate. ATP + L-Aspartate <=> ADP + 4-Phospho-L-aspartate (R00480, EC 2.7.2.4). Catalysed by aspartate kinase: I6I83_07930.
2) 4-Phospho-L-aspartate <=> L-Aspartate 4-semialdehyde. L-Aspartate 4-semialdehyde + Orthophosphate + NADP+ <=> 4-Phospho-L-aspartate + NADPH + H+ (R02291, EC 1.2.1.11). Catalysed by aspartate-semialdehyde dehydrogenase: asd (I6I83_07950).
3) L-Aspartate 4-semialdehyde <=> L-Homoserine. L-Homoserine + NAD+ <=> L-Aspartate 4-semialdehyde + NADH + H+ (R01773, EC 1.1.1.3). Catalysed by homoserine dehydrogenase: I6I83_07935. Alternatively: L-Homoserine + NADP+ <=> L-Aspartate 4-semialdehyde + NADPH + H+ (R01775, EC 1.1.1.3). Catalysed by homoserine dehydrogenase: I6I83_07935.
4) L-Homoserine <=> O-Phospho-L-homoserine. ATP + L-Homoserine <=> ADP + O-Phospho-L-homoserine (R01771, EC 2.7.1.39). Catalysed by homoserine kinase: I6I83_07945; homoserine kinase type II: I6I83_07080.
5) O-Phospho-L-homoserine <=> L-Threonine. O-Phospho-L-homoserine + H2O <=> L-Threonine + Orthophosphate (R01466, EC 4.2.3.1). Catalysed by threonine synthase: I6I83_07940.

## Cysteine biosynthesis, serine => cysteine (module M00021, complete in this genome)
1) L-Serine <=> O-Acetyl-L-serine. L-Serine + Acetyl-CoA <=> O-Acetyl-L-serine + CoA (R00586, EC 2.3.1.30). Catalysed by serine O-acetyltransferase: cysE (I6I83_10620).
2) O-Acetyl-L-serine + Hydrogen sulfide <=> L-Cysteine. O-Acetyl-L-serine + Hydrogen sulfide <=> L-Cysteine + Acetate (R00897, EC 2.5.1.47). Catalysed by cysteine synthase: cysK (I6I83_05455), I6I83_06280, cysK (I6I83_10615).

## C5 isoprenoid biosynthesis, non-mevalonate pathway (module M00096, partly present)
1) D-Glyceraldehyde 3-phosphate + Pyruvate <=> 1-Deoxy-D-xylulose 5-phosphate. Pyruvate + D-Glyceraldehyde 3-phosphate <=> 1-Deoxy-D-xylulose 5-phosphate + CO2 (R05636, EC 2.2.1.7). Catalysed by 1-deoxy-D-xylulose-5-phosphate synthase: I6I83_05515, I6I83_10390.
2) 1-Deoxy-D-xylulose 5-phosphate <=> 2-C-Methyl-D-erythritol 4-phosphate. 2-C-Methyl-D-erythritol 4-phosphate + NADP+ <=> 1-Deoxy-D-xylulose 5-phosphate + NADPH + H+ (R05688, EC 1.1.1.267). Catalysed by 1-deoxy-D-xylulose-5-phosphate reductoisomerase: I6I83_04950.
3) 2-C-Methyl-D-erythritol 4-phosphate <=> 4-(Cytidine 5'-diphospho)-2-C-methyl-D-erythritol. 2-C-Methyl-D-erythritol 4-phosphate + CTP <=> 4-(Cytidine 5'-diphospho)-2-C-methyl-D-erythritol + Diphosphate (R05633, EC 2.7.7.60). Catalysed by 2-C-methyl-D-erythritol 4-phosphate cytidylyltransferase: ispD (I6I83_10880).
4) 4-(Cytidine 5'-diphospho)-2-C-methyl-D-erythritol <=> 2-Phospho-4-(cytidine 5'-diphospho)-2-C-methyl-D-erythritol. 4-(Cytidine 5'-diphospho)-2-C-methyl-D-erythritol + ATP <=> 2-Phospho-4-(cytidine 5'-diphospho)-2-C-methyl-D-erythritol + ADP (R05634, EC 2.7.1.148). Catalysed by 4-diphosphocytidyl-2-C-methyl-D-erythritol kinase: ispE (I6I83_01155).
5) 2-Phospho-4-(cytidine 5'-diphospho)-2-C-methyl-D-erythritol <=> 2-C-Methyl-D-erythritol 2,4-cyclodiphosphate. 2-Phospho-4-(cytidine 5'-diphospho)-2-C-methyl-D-erythritol <=> 2-C-Methyl-D-erythritol 2,4-cyclodiphosphate + CMP (R05637, EC 4.6.1.12). Catalysed by 2-C-methyl-D-erythritol 2,4-cyclodiphosphate synthase: I6I83_01985.
6) 2-C-Methyl-D-erythritol 2,4-cyclodiphosphate <=> 1-Hydroxy-2-methyl-2-butenyl 4-diphosphate. 2-C-Methyl-D-erythritol 2,4-cyclodiphosphate + 2 Reduced ferredoxin <=> 1-Hydroxy-2-methyl-2-butenyl 4-diphosphate + H2O + 2 Oxidized ferredoxin (R08689, EC 1.17.7.1). Catalysed by (E)-4-hydroxy-3-methylbut-2-enyl-diphosphate synthase: ispG (I6I83_09335). Alternatively: 1-Hydroxy-2-methyl-2-butenyl 4-diphosphate + H2O + Oxidized flavodoxin <=> 2-C-Methyl-D-erythritol 2,4-cyclodiphosphate + Reduced flavodoxin (R10859, EC 1.17.7.3). Catalysed by (E)-4-hydroxy-3-methylbut-2-enyl-diphosphate synthase: ispG.
7) 1-Hydroxy-2-methyl-2-butenyl 4-diphosphate <=> Isopentenyl diphosphate. Reaction R05884. No gene is listed for this step.
8) Isopentenyl diphosphate <=> Dimethylallyl diphosphate. Reaction R01123. No gene is listed for this step.

## Siroheme biosynthesis, glutamyl-tRNA => siroheme (module M00846, partly present)
1) L-Glutamyl-tRNA(Glu) <=> (S)-4-Amino-5-oxopentanoate. L-Glutamyl-tRNA(Glu) + NADPH + H+ <=> (S)-4-Amino-5-oxopentanoate + tRNA(Glu) + NADP+ (R04109, EC 1.2.1.70). Catalysed by glutamyl-tRNA reductase: hemA (I6I83_08540).
2) (S)-4-Amino-5-oxopentanoate <=> 5-Aminolevulinate. 5-Aminolevulinate <=> (S)-4-Amino-5-oxopentanoate (R02272, EC 5.4.3.8). Catalysed by glutamate-1-semialdehyde 2,1-aminomutase: hemL (I6I83_09040).
3) 5-Aminolevulinate <=> Porphobilinogen. 2 5-Aminolevulinate <=> Porphobilinogen + 2 H2O (R00036, EC 4.2.1.24). Catalysed by porphobilinogen synthase: hemB (I6I83_09420).
4) Porphobilinogen <=> Hydroxymethylbilane. 4 Porphobilinogen + H2O <=> Hydroxymethylbilane + 4 Ammonia (R00084, EC 2.5.1.61). Catalysed by hydroxymethylbilane synthase: hemC (I6I83_08545).
5) Hydroxymethylbilane <=> Uroporphyrinogen III. Hydroxymethylbilane <=> Uroporphyrinogen III + H2O (R03165, EC 4.2.1.75). Catalysed by uroporphyrinogen III methyltransferase / synthase: cobA (I6I83_08555).
6) Uroporphyrinogen III <=> Precorrin 2. 2 S-Adenosyl-L-methionine + Uroporphyrinogen III <=> 2 S-Adenosyl-L-homocysteine + Precorrin 2 (R03194, EC 2.1.1.107). Catalysed by uroporphyrinogen III methyltransferase / synthase: cobA.
7) Precorrin 2 <=> Sirohydrochlorin. Precorrin 2 + NAD+ <=> Sirohydrochlorin + NADH + H+ (R03947, EC 1.3.1.76). Catalysed by precorrin-2 dehydrogenase: I6I83_09045.
8) Sirohydrochlorin <=> Siroheme. Reaction R02864. No gene is listed for this step.

## Shikimate pathway, phosphoenolpyruvate + erythrose-4P => chorismate (module M00022, partly present)
1) Phosphoenolpyruvate + D-Erythrose 4-phosphate <=> 2-Dehydro-3-deoxy-D-arabino-heptonate 7-phosphate. Phosphoenolpyruvate + D-Erythrose 4-phosphate + H2O <=> 2-Dehydro-3-deoxy-D-arabino-heptonate 7-phosphate + Orthophosphate (R01826, EC 2.5.1.54). Catalysed by 3-deoxy-7-phosphoheptulonate synthase: aroF (I6I83_10790).
2) 2-Dehydro-3-deoxy-D-arabino-heptonate 7-phosphate <=> 3-Dehydroquinate. Reaction R03083. No gene is listed for this step.
3) 3-Dehydroquinate <=> 3-Dehydroshikimate. 3-Dehydroquinate <=> 3-Dehydroshikimate + H2O (R03084, EC 4.2.1.10). Catalysed by 3-dehydroquinate dehydratase II: aroQ (I6I83_01320).
4) 3-Dehydroshikimate <=> Shikimate. Reaction R02413. No gene is listed for this step.
5) Shikimate <=> Shikimate 3-phosphate. ATP + Shikimate <=> ADP + Shikimate 3-phosphate (R02412, EC 2.7.1.71). Catalysed by shikimate kinase: I6I83_07540.
6) Shikimate 3-phosphate <=> 5-O-(1-Carboxyvinyl)-3-phosphoshikimate. Phosphoenolpyruvate + Shikimate 3-phosphate <=> Orthophosphate + 5-O-(1-Carboxyvinyl)-3-phosphoshikimate (R03460, EC 2.5.1.19). Catalysed by 3-phosphoshikimate 1-carboxyvinyltransferase: aroA (I6I83_07025).
7) 5-O-(1-Carboxyvinyl)-3-phosphoshikimate <=> Chorismate. 5-O-(1-Carboxyvinyl)-3-phosphoshikimate <=> Chorismate + Orthophosphate (R01714, EC 4.2.3.5). Catalysed by chorismate synthase: aroC (I6I83_07020).

## Trehalose biosynthesis, D-glucose-1P => trehalose (module M00565, partly present)
1) D-Glucose 1-phosphate <=> ADP-glucose. ATP + D-Glucose 1-phosphate <=> Diphosphate + ADP-glucose (R00948, EC 2.7.7.27). Catalysed by glucose-1-phosphate adenylyltransferase: I6I83_07390, glgD (I6I83_07395).
2) ADP-glucose <=> Amylose. ADP-glucose + Amylose <=> ADP + Amylose (R02421, EC 2.4.1.21). Catalysed by starch synthase: I6I83_07400.
3) Amylose <=> Starch (R02110, EC 2.4.1.18). Catalysed by 1,4-alpha-glucan branching enzyme: glgB (I6I83_07385).
4) Starch <=> Maltodextrin. Starch + n H2O <=> (n+1) Maltodextrin (R11261, EC 3.2.1.68). Catalysed by isoamylase: I6I83_07630.
5) Maltodextrin <=> 1-alpha-D-[(1->4)-alpha-D-Glucosyl](n-1)-alpha-D-glucopyranoside. Reaction R01824. No gene is listed for this step.
6) 1-alpha-D-[(1->4)-alpha-D-Glucosyl](n-1)-alpha-D-glucopyranoside <=> alpha,alpha-Trehalose. Reaction R11256. No gene is listed for this step.

## C10-C20 isoprenoid biosynthesis, bacteria (module M00364, partly present)
1) Dimethylallyl diphosphate + Isopentenyl diphosphate <=> Geranyl diphosphate. Dimethylallyl diphosphate + Isopentenyl diphosphate <=> Diphosphate + Geranyl diphosphate (R01658, EC 2.5.1.1). Catalysed by geranylgeranyl diphosphate synthase, type II: I6I83_04905.
2) Geranyl diphosphate + Isopentenyl diphosphate <=> trans,trans-Farnesyl diphosphate. Geranyl diphosphate + Isopentenyl diphosphate <=> Diphosphate + trans,trans-Farnesyl diphosphate (R02003, EC 2.5.1.10). Catalysed by geranylgeranyl diphosphate synthase, type II: I6I83_04905.
3) trans,trans-Farnesyl diphosphate + Isopentenyl diphosphate <=> Geranylgeranyl diphosphate. trans,trans-Farnesyl diphosphate + Isopentenyl diphosphate <=> Diphosphate + Geranylgeranyl diphosphate (R02061, EC 2.5.1.29). Catalysed by geranylgeranyl diphosphate synthase, type II: I6I83_04905.

## dTDP-L-Rha biosynthesis, Glc-1P => dTDP-L-Rha (module M00793, partly present)
1) D-Glucose 1-phosphate <=> dTDP-glucose. Reaction R02328. No gene is listed for this step.
2) dTDP-glucose <=> dTDP-4-oxo-6-deoxy-D-glucose. dTDP-glucose <=> dTDP-4-oxo-6-deoxy-D-glucose + H2O (R06513, EC 4.2.1.46). Catalysed by dTDP-glucose 4,6-dehydratase: I6I83_02490.
3) dTDP-4-oxo-6-deoxy-D-glucose <=> dTDP-4-dehydro-beta-L-rhamnose (R06514, EC 5.1.3.13). Catalysed by dTDP-4-dehydrorhamnose 3,5-epimerase: rfbC (I6I83_02355).
4) dTDP-4-dehydro-beta-L-rhamnose <=> dTDP-L-rhamnose. dTDP-L-rhamnose + NADP+ <=> dTDP-4-dehydro-beta-L-rhamnose + NADPH + H+ (R02777, EC 1.1.1.133). Catalysed by dTDP-4-dehydrorhamnose reductase: rfbD (I6I83_02360).

## Further reactions
  Acetyl-CoA <=> Acetoacetyl-CoA. 2 Acetyl-CoA <=> CoA + Acetoacetyl-CoA (R00238, EC 2.3.1.9). Catalysed by acetyl-CoA C-acetyltransferase: I6I83_09265.
  L-Histidinol phosphate <=> L-Histidinol. L-Histidinol phosphate + H2O <=> L-Histidinol + Orthophosphate (R03013, EC 3.1.3.15). Catalysed by histidinol-phosphatase (PHP family): I6I83_09545.
  L-Glutamate <=> L-Glutamyl-tRNA(Glu). tRNA(Glu) + L-Glutamate + ATP <=> L-Glutamyl-tRNA(Glu) + Diphosphate + AMP (R05578, EC 6.1.1.17). Catalysed by glutamyl-tRNA synthetase: I6I83_09685.
  Anthraniloyl-CoA <=> 2-Methylquinolin-4-ol. Anthraniloyl-CoA + 2 Malonyl-CoA <=> 2-Methylquinolin-4-ol + 3 CO2 + 3 CoA (R12049, EC 2.3.1.-). Catalysed by acyl carrier protein: acpP (I6I83_03480).
  Indoleglycerol phosphate <=> Indole. Indoleglycerol phosphate <=> Indole + D-Glyceraldehyde 3-phosphate (R02340, EC 4.2.1.20). Catalysed by tryptophan synthase beta chain: trpB (I6I83_04400).
  L-Methionine <=> S-Adenosyl-L-methionine. Orthophosphate + Diphosphate + S-Adenosyl-L-methionine <=> ATP + L-Methionine + H2O (R00177, EC 2.5.1.6). Catalysed by S-adenosylmethionine synthetase: I6I83_04680.
  Ammonia <=> L-Glutamine. ATP + L-Glutamate + Ammonia <=> ADP + Orthophosphate + L-Glutamine (R00253, EC 6.3.1.2). Catalysed by glutamine synthetase: I6I83_05180.
  L-Glutamine <=> Carbamoyl phosphate. 2 ATP + L-Glutamine + HCO3- + H2O <=> 2 ADP + Orthophosphate + L-Glutamate + Carbamoyl phosphate (R00575, EC 6.3.5.5). Catalysed by carbamoyl-phosphate synthase large subunit: carB (I6I83_09575); carbamoyl-phosphate synthase small subunit: carA (I6I83_09580).
  Indoleglycerol phosphate <=> L-Tryptophan. L-Serine + Indoleglycerol phosphate <=> L-Tryptophan + D-Glyceraldehyde 3-phosphate + H2O (R02722, EC 4.2.1.20). Catalysed by tryptophan synthase beta chain: trpB.
  Chorismate <=> Prephenate (R01715, EC 5.4.99.5). Catalysed by chorismate mutase: I6I83_10535.
  Phenylpyruvate <=> L-Phenylalanine. L-Phenylalanine + 2-Oxoglutarate <=> Phenylpyruvate + L-Glutamate (R00694, EC 2.6.1.1). Catalysed by aspartate aminotransferase: I6I83_05820.
  L-Ornithine <=> D-Ornithine (R00672, EC 5.1.1.12). Catalysed by ornithine racemase: I6I83_05730.
  trans,trans-Farnesyl diphosphate <=> di-trans,poly-cis-Undecaprenyl diphosphate. trans,trans-Farnesyl diphosphate + 8 Isopentenyl diphosphate <=> di-trans,poly-cis-Undecaprenyl diphosphate + 8 Diphosphate (R06447, EC 2.5.1.31). Catalysed by undecaprenyl diphosphate synthase: I6I83_04940.
  Acyl-carrier protein + Malonyl-CoA <=> Malonyl-[acyl-carrier protein]. Malonyl-CoA + Acyl-carrier protein <=> CoA + Malonyl-[acyl-carrier protein] (R01626, EC 2.3.1.39). Catalysed by [acyl-carrier-protein] S-malonyltransferase: fabD (I6I83_03475).
  Acetyl-CoA <=> Malonyl-CoA. ATP + Acetyl-CoA + HCO3- <=> ADP + Orthophosphate + Malonyl-CoA (R00742, EC 6.4.1.2). Catalysed by acetyl-CoA carboxylase carboxyl transferase subunit alpha: I6I83_09655; acetyl-CoA carboxylase carboxyl transferase subunit beta: I6I83_09660.
  Acetaldehyde <=> Acetate. Acetaldehyde + NAD+ + H2O <=> Acetate + NADH + H+ (R00710, EC 1.2.1.3). Catalysed by aldehyde dehydrogenase (NAD+): I6I83_09450.
  Malonyl-CoA <=> Dodecanoyl-[acyl-carrier protein]. Malonyl-CoA + Acetyl-CoA <=> Dodecanoyl-[acyl-carrier protein] (R11671). Catalysed by 3-oxoacyl-[acyl-carrier protein] reductase: fabG (I6I83_09270); [acyl-carrier-protein] S-malonyltransferase: fabD.
  L-Aspartate <=> Oxaloacetate. L-Aspartate + 2-Oxoglutarate <=> Oxaloacetate + L-Glutamate (R00355, EC 2.6.1.1). Catalysed by aspartate aminotransferase: I6I83_05820.
  Oxaloacetate <=> Phosphoenolpyruvate. ATP + Oxaloacetate <=> ADP + Phosphoenolpyruvate + CO2 (R00341, EC 4.1.1.49). Catalysed by phosphoenolpyruvate carboxykinase (ATP): pckA (I6I83_05990).
  Phosphoenolpyruvate + Glycerone <=> Pyruvate + Glycerone phosphate (R01012, EC 2.7.1.121). Catalysed by phosphoenolpyruvate---glycerone phosphotransferase subunit DhaK: dhaK (I6I83_03160).
  Pyruvate <=> Phosphoenolpyruvate. ATP + Pyruvate <=> ADP + Phosphoenolpyruvate (R00200, EC 2.7.1.40). Catalysed by pyruvate kinase: pykF (I6I83_02115).
  Pyruvate <=> Acetyl-CoA. 2 Reduced ferredoxin + Acetyl-CoA + CO2 + 2 H+ <=> 2 Oxidized ferredoxin + Pyruvate + CoA (R01196, EC 1.2.7.1). Catalysed by pyruvate-ferredoxin/flavodoxin oxidoreductase: nifJ (I6I83_05680), nifJ (I6I83_10160).
  L-Tyrosine <=> 3-(4-Hydroxyphenyl)pyruvate. L-Tyrosine + 2-Oxoglutarate <=> 3-(4-Hydroxyphenyl)pyruvate + L-Glutamate (R00734, EC 2.6.1.1). Catalysed by aspartate aminotransferase: I6I83_05820.
  Dimethylallyl diphosphate <=> tRNA containing 6-isopentenyladenosine. Dimethylallyl diphosphate + tRNA adenine <=> Diphosphate + tRNA containing 6-isopentenyladenosine (R01122, EC 2.5.1.75). Catalysed by tRNA dimethylallyltransferase: miaA (I6I83_11105).
  3-Phospho-D-glycerate <=> 3-Phospho-D-glyceroyl phosphate. ATP + 3-Phospho-D-glycerate <=> ADP + 3-Phospho-D-glyceroyl phosphate (R01512, EC 2.7.2.3). Catalysed by phosphoglycerate kinase: I6I83_08500.
  L-Serine <=> Pyruvate. L-Serine <=> Pyruvate + Ammonia (R00220, EC 4.3.1.17, 4.3.1.19). Catalysed by L-serine dehydratase: I6I83_06065; threonine dehydratase: I6I83_10075.
  L-Cystathionine <=> L-Homocysteine. L-Cystathionine + H2O <=> L-Homocysteine + Ammonia + Pyruvate (R01286, EC 4.4.1.13). Catalysed by cysteine-S-conjugate beta-lyase: I6I83_08655, I6I83_08695, I6I83_11230.
  L-Homocysteine <=> L-Methionine. 5-Methyltetrahydrofolate + L-Homocysteine <=> Tetrahydrofolate + L-Methionine (R00946, EC 2.1.1.13). Catalysed by 5-methyltetrahydrofolate--homocysteine methyltransferase: I6I83_03540.
  2-Oxo-5-methylthiopentanoic acid <=> Homomethionine. 2-Oxo-5-methylthiopentanoic acid + L-Amino acid <=> Homomethionine + 2-Oxo acid (R08622, EC 2.6.1.-). Catalysed by branched-chain amino acid aminotransferase: I6I83_04670.
  2-Phospho-D-glycerate <=> Phosphoenolpyruvate. 2-Phospho-D-glycerate <=> Phosphoenolpyruvate + H2O (R00658, EC 4.2.1.11). Catalysed by enolase 1/2/3: eno (I6I83_02120).
  2-Phospho-D-glycerate <=> 3-Phospho-D-glycerate (R01518, EC 5.4.2.11). Catalysed by 2,3-bisphosphoglycerate-dependent phosphoglycerate mutase: gpmA (I6I83_07990).
  Ammonia <=> L-Glutamine. L-Glutamine + H2O <=> L-Glutamate + Ammonia (R00256, EC 3.5.1.2, 6.3.5.5). Catalysed by glutaminase: glsA (I6I83_10015); carbamoyl-phosphate synthase large subunit: carB; carbamoyl-phosphate synthase small subunit: carA.
  ATP + Glycerol <=> ADP + sn-Glycerol 3-phosphate (R00847, EC 2.7.1.30). Catalysed by glycerol kinase: glpK (I6I83_03165).
  Links D-Glyceraldehyde and D-Glycerate. D-Glyceraldehyde + NAD+ + H2O <=> D-Glycerate + NADH + H+ (R01752, EC 1.2.1.3). Catalysed by aldehyde dehydrogenase (NAD+): I6I83_09450.
  CDP-diacylglycerol <=> Phosphatidylserine. CDP-diacylglycerol + L-Serine <=> CMP + Phosphatidylserine (R01800, EC 2.7.8.8). Catalysed by CDP-diacylglycerol---serine O-phosphatidyltransferase: pssA (I6I83_06690).
  Phosphatidylserine <=> Phosphatidylethanolamine. Phosphatidylserine <=> Phosphatidylethanolamine + CO2 (R02055, EC 4.1.1.65). Catalysed by phosphatidylserine decarboxylase: I6I83_04625.
  Phosphatidate <=> CDP-diacylglycerol. CTP + Phosphatidate <=> Diphosphate + CDP-diacylglycerol (R01799, EC 2.7.7.41). Catalysed by phosphatidate cytidylyltransferase: I6I83_04945, I6I83_05030.
  sn-Glycerol 3-phosphate <=> Glycerone phosphate. sn-Glycerol 3-phosphate + NAD+ <=> Glycerone phosphate + NADH + H+ (R00842, EC 1.1.1.94). Catalysed by glycerol-3-phosphate dehydrogenase (NAD(P)+): I6I83_07155.
  sn-Glycerol 3-phosphate <=> Glycerone phosphate. sn-Glycerol 3-phosphate + NADP+ <=> Glycerone phosphate + NADPH + H+ (R00844, EC 1.1.1.94). Catalysed by glycerol-3-phosphate dehydrogenase (NAD(P)+): I6I83_07155.
  sn-Glycerol 3-phosphate <=> Glycerone phosphate. sn-Glycerol 3-phosphate + FAD <=> Glycerone phosphate + FADH2 (R00848, EC 1.1.5.3). Catalysed by glycerol-3-phosphate dehydrogenase: I6I83_03670.
  sn-Glycerol 3-phosphate <=> 1-Acyl-sn-glycerol 3-phosphate. Acyl phosphate + sn-Glycerol 3-phosphate <=> 1-Acyl-sn-glycerol 3-phosphate + Orthophosphate (R12241, EC 2.3.1.275). Catalysed by acyl phosphate:glycerol-3-phosphate acyltransferase: plsY (I6I83_09055).
  D-Ribulose 5-phosphate <=> D-Xylulose 5-phosphate (R01529, EC 5.1.3.1). Catalysed by ribulose-phosphate 3-epimerase: I6I83_08300.
  D-Fructose 6-phosphate <=> D-Fructose 1,6-bisphosphate. ATP + D-Fructose 6-phosphate <=> ADP + D-Fructose 1,6-bisphosphate (R00756, EC 2.7.1.11). Catalysed by 6-phosphofructokinase 1: pfkA (I6I83_09650).
  D-Fructose 1,6-bisphosphate <=> Glycerone phosphate + D-Glyceraldehyde 3-phosphate (R01068, EC 4.1.2.13). Catalysed by fructose-bisphosphate aldolase, class I: I6I83_04495.
  D-Glyceraldehyde 3-phosphate <=> Glycerone phosphate (R01015, EC 5.3.1.1). Catalysed by triosephosphate isomerase (TIM): I6I83_09825.
  D-Glyceraldehyde 3-phosphate <=> 3-Phospho-D-glyceroyl phosphate. D-Glyceraldehyde 3-phosphate + Orthophosphate + NAD+ <=> 3-Phospho-D-glyceroyl phosphate + NADH + H+ (R01061, EC 1.2.1.12). Catalysed by glyceraldehyde 3-phosphate dehydrogenase (phosphorylating): gap (I6I83_08510).
  D-Glyceraldehyde 3-phosphate + D-Fructose 6-phosphate <=> D-Erythrose 4-phosphate + D-Xylulose 5-phosphate. D-Fructose 6-phosphate + D-Glyceraldehyde 3-phosphate <=> D-Erythrose 4-phosphate + D-Xylulose 5-phosphate (R01067, EC 2.2.1.1). Catalysed by transketolase: I6I83_04290, I6I83_04295.
  D-Glyceraldehyde 3-phosphate + Sedoheptulose 7-phosphate <=> D-Xylulose 5-phosphate + D-Ribose 5-phosphate. Sedoheptulose 7-phosphate + D-Glyceraldehyde 3-phosphate <=> D-Ribose 5-phosphate + D-Xylulose 5-phosphate (R01641, EC 2.2.1.1). Catalysed by transketolase: I6I83_04290, I6I83_04295.
  D-Ribose 5-phosphate <=> 5-Phospho-alpha-D-ribose 1-diphosphate. ATP + D-Ribose 5-phosphate <=> AMP + 5-Phospho-alpha-D-ribose 1-diphosphate (R01049, EC 2.7.6.1). Catalysed by ribose-phosphate pyrophosphokinase: I6I83_00280.
  D-Ribose 5-phosphate <=> D-Ribulose 5-phosphate (R01056, EC 5.3.1.6). Catalysed by ribose 5-phosphate isomerase B: rpiB (I6I83_02945).
  D-Fructose 6-phosphate <=> D-Fructose 1,6-bisphosphate. D-Fructose 1,6-bisphosphate + H2O <=> D-Fructose 6-phosphate + Orthophosphate (R00762, EC 3.1.3.11). Catalysed by fructose-1,6-bisphosphatase II: glpX (I6I83_05785); fructose-1,6-bisphosphatase III: I6I83_07635.
  Indole <=> L-Tryptophan. L-Serine + Indole <=> L-Tryptophan + H2O (R00674, EC 4.2.1.20). Catalysed by tryptophan synthase beta chain: trpB.
  L-Arginine <=> Agmatine. L-Arginine <=> Agmatine + CO2 (R00566, EC 4.1.1.19). Catalysed by arginine decarboxylase: I6I83_09235.
  Agmatine <=> Putrescine. Agmatine + H2O <=> Putrescine + Urea (R01157, EC 3.5.3.11). Catalysed by agmatinase: I6I83_11220.
  D-Glucose 1-phosphate <=> alpha-D-Glucose 6-phosphate (R00959, EC 5.4.2.2). Catalysed by phosphoglucomutase: I6I83_08950.
  alpha-D-Glucose 6-phosphate <=> beta-D-Glucose 6-phosphate (R02739, EC 5.3.1.9). Catalysed by glucose-6-phosphate isomerase: I6I83_00645.
  D-Glucono-1,5-lactone 6-phosphate <=> 6-Phospho-D-gluconate. D-Glucono-1,5-lactone 6-phosphate + H2O <=> 6-Phospho-D-gluconate (R02035, EC 3.1.1.31). Catalysed by 6-phosphogluconolactonase: I6I83_04475.
  alpha-D-Glucose 6-phosphate <=> beta-D-Fructose 6-phosphate (R02740, EC 5.3.1.9). Catalysed by glucose-6-phosphate isomerase: I6I83_00645.
  alpha-D-Glucose 6-phosphate <=> D-Fructose 6-phosphate (R13199, EC 5.3.1.9). Catalysed by glucose-6-phosphate isomerase: I6I83_00645.
  D-Glucose 1-phosphate <=> D-Glucose 6-phosphate (R08639, EC 5.4.2.2). Catalysed by phosphoglucomutase: I6I83_08950.
  D-Glucose 6-phosphate <=> D-Glucose. ATP + D-Glucose <=> ADP + D-Glucose 6-phosphate (R00299, EC 2.7.1.2). Catalysed by glucokinase: I6I83_05710.
  D-Glucose 6-phosphate <=> D-Fructose 6-phosphate (R00771, EC 5.3.1.9). Catalysed by glucose-6-phosphate isomerase: I6I83_00645.
  Starch <=> D-Glucose 1-phosphate. Starch + Orthophosphate <=> Amylose + D-Glucose 1-phosphate (R02111, EC 2.4.1.1). Catalysed by glycogen phosphorylase: I6I83_07380; 4-alpha-glucanotransferase: malQ (I6I83_07375).
  L-Homoserine <=> O-Succinyl-L-homoserine. Succinyl-CoA + L-Homoserine <=> CoA + O-Succinyl-L-homoserine (R01777, EC 2.3.1.46). Catalysed by homoserine O-succinyltransferase/O-acetyltransferase: metA (I6I83_10625).
  L-Threonine <=> Glycine. L-Threonine <=> Glycine + Acetaldehyde (R00751, EC 4.1.2.48). Catalysed by threonine aldolase: I6I83_07570.
  L-Threonine <=> 2-Oxobutanoate. L-Threonine <=> 2-Oxobutanoate + Ammonia (R00996, EC 4.3.1.19). Catalysed by threonine dehydratase: I6I83_10075.
  Aminofructose 6-phosphate <=> Iminoerythrose 4-phosphate. Aminofructose 6-phosphate + D-Ribose 5-phosphate <=> Iminoerythrose 4-phosphate + Sedoheptulose 7-phosphate (R06590, EC 2.2.1.1). Catalysed by transketolase: I6I83_04290, I6I83_04295.
  AMP <=> ADP. ATP + AMP <=> 2 ADP (R00127, EC 2.7.4.3). Catalysed by adenylate kinase: I6I83_05075.
  IMP <=> 1-(5'-Phosphoribosyl)-5-formamido-4-imidazolecarboxamide. IMP + H2O <=> 1-(5'-Phosphoribosyl)-5-formamido-4-imidazolecarboxamide (R01127, EC 3.5.4.10). Catalysed by phosphoribosylaminoimidazolecarboxamide formyltransferase / IMP cyclohydrolase: purH (I6I83_06740).
  IMP <=> Xanthosine 5'-phosphate. IMP + NAD+ + H2O <=> Xanthosine 5'-phosphate + NADH + H+ (R01130, EC 1.1.1.205). Catalysed by IMP dehydrogenase: guaB (I6I83_05410).
  Xanthosine 5'-phosphate <=> Xanthine. Xanthosine 5'-phosphate + Diphosphate <=> Xanthine + 5-Phospho-alpha-D-ribose 1-diphosphate (R02142, EC 2.4.2.8). Catalysed by hypoxanthine phosphoribosyltransferase: hpt (I6I83_04275).
  Xanthosine <=> Xanthine. Xanthosine + Orthophosphate <=> Xanthine + alpha-D-Ribose 1-phosphate (R02297, EC 2.4.2.1). Catalysed by purine-nucleoside phosphorylase: deoD (I6I83_09500).
  L-Asparagine <=> L-Aspartate. ATP + L-Aspartate + Ammonia <=> AMP + Diphosphate + L-Asparagine (R00483, EC 6.3.1.1). Catalysed by aspartate--ammonia ligase: I6I83_07735.
  L-Asparagine <=> L-Aspartate. L-Asparagine + H2O <=> L-Aspartate + Ammonia (R00485, EC 3.5.1.1). Catalysed by L-asparaginase: I6I83_07855.
  (S)-Lactate <=> Pyruvate. (S)-Lactate + NAD+ <=> Pyruvate + NADH + H+ (R00703, EC 1.1.1.27). Catalysed by L-lactate dehydrogenase: I6I83_05685.
  5-Phosphoribosylamine <=> 5-Phospho-alpha-D-ribose 1-diphosphate. 5-Phosphoribosylamine + Diphosphate + L-Glutamate <=> L-Glutamine + 5-Phospho-alpha-D-ribose 1-diphosphate + H2O (R01072, EC 2.4.2.14). Catalysed by amidophosphoribosyltransferase: I6I83_06710.
  L-Leucine <=> 4-Methyl-2-oxopentanoate. L-Leucine + 2-Oxoglutarate <=> 4-Methyl-2-oxopentanoate + L-Glutamate (R01090, EC 2.6.1.42). Catalysed by branched-chain amino acid aminotransferase: I6I83_04670.
  Butanoyl-CoA <=> Crotonoyl-CoA. Butanoyl-CoA + FAD <=> FADH2 + Crotonoyl-CoA (R01175, EC 1.3.8.1). Catalysed by butyryl-CoA dehydrogenase: I6I83_07700.
  alpha-D-Glucose <=> beta-D-Glucose (R01602, EC 5.1.3.3). Catalysed by aldose 1-epimerase: I6I83_02330.
  beta-D-Glucose <=> beta-D-Glucose 6-phosphate. ATP + beta-D-Glucose <=> ADP + beta-D-Glucose 6-phosphate (R01600, EC 2.7.1.2). Catalysed by glucokinase: I6I83_05710.
  Apo-[acyl-carrier protein] <=> Acyl-carrier protein. CoA + Apo-[acyl-carrier protein] <=> Adenosine 3',5'-bisphosphate + Acyl-carrier protein (R01625, EC 2.7.8.7). Catalysed by holo-[acyl-carrier protein] synthase: acpS (I6I83_09710).
  alpha-D-Glucose <=> alpha-D-Glucose 6-phosphate. ATP + alpha-D-Glucose <=> ADP + alpha-D-Glucose 6-phosphate (R01786, EC 2.7.1.2). Catalysed by glucokinase: I6I83_05710.
  (S)-3-Hydroxybutanoyl-CoA <=> Crotonoyl-CoA. (S)-3-Hydroxybutanoyl-CoA <=> Crotonoyl-CoA + H2O (R03026, EC 4.2.1.150). Catalysed by short-chain-enoyl-CoA hydratase: I6I83_06480.
  (S)-2-Methylbutanoyl-CoA <=> 2-Methylbut-2-enoyl-CoA. (S)-2-Methylbutanoyl-CoA + Acceptor <=> 2-Methylbut-2-enoyl-CoA + Reduced acceptor (R03172, EC 1.3.8.1). Catalysed by butyryl-CoA dehydrogenase: I6I83_07700.
  5-Phosphoribosylamine <=> 5'-Phosphoribosylglycinamide. ATP + 5-Phosphoribosylamine + Glycine <=> ADP + Orthophosphate + 5'-Phosphoribosylglycinamide (R04144, EC 6.3.4.13). Catalysed by phosphoribosylamine---glycine ligase: purD (I6I83_06745).
  5'-Phosphoribosylglycinamide <=> 5'-Phosphoribosyl-N-formylglycinamide. 10-Formyltetrahydrofolate + 5'-Phosphoribosylglycinamide <=> Tetrahydrofolate + 5'-Phosphoribosyl-N-formylglycinamide (R04325, EC 2.1.2.2). Catalysed by phosphoribosylglycinamide formyltransferase 1: I6I83_06720.
  5'-Phosphoribosyl-N-formylglycinamide <=> 2-(Formamido)-N1-(5'-phosphoribosyl)acetamidine. ATP + 5'-Phosphoribosyl-N-formylglycinamide + L-Glutamine + H2O <=> ADP + Orthophosphate + 2-(Formamido)-N1-(5'-phosphoribosyl)acetamidine + L-Glutamate (R04463, EC 6.3.5.3). Catalysed by phosphoribosylformylglycinamidine synthase: I6I83_06695.
  2-(Formamido)-N1-(5'-phosphoribosyl)acetamidine <=> Aminoimidazole ribotide. ATP + 2-(Formamido)-N1-(5'-phosphoribosyl)acetamidine <=> ADP + Orthophosphate + Aminoimidazole ribotide (R04208, EC 6.3.3.1). Catalysed by phosphoribosylformylglycinamidine cyclo-ligase: I6I83_06715.
  5-Carboxyamino-1-(5-phospho-D-ribosyl)imidazole <=> 1-(5-Phospho-D-ribosyl)-5-amino-4-imidazolecarboxylate (R07405, EC 5.4.99.18). Catalysed by 5-(carboxyamino)imidazole ribonucleotide mutase: purE (I6I83_06700).
  1-(5-Phospho-D-ribosyl)-5-amino-4-imidazolecarboxylate <=> 1-(5'-Phosphoribosyl)-5-amino-4-(N-succinocarboxamide)-imidazole. ATP + 1-(5-Phospho-D-ribosyl)-5-amino-4-imidazolecarboxylate + L-Aspartate <=> ADP + Orthophosphate + 1-(5'-Phosphoribosyl)-5-amino-4-(N-succinocarboxamide)-imidazole (R04591, EC 6.3.2.6). Catalysed by phosphoribosylaminoimidazole-succinocarboxamide synthase: I6I83_06705.
  1-(5'-Phosphoribosyl)-5-amino-4-(N-succinocarboxamide)-imidazole <=> 1-(5'-Phosphoribosyl)-5-amino-4-imidazolecarboxamide. 1-(5'-Phosphoribosyl)-5-amino-4-(N-succinocarboxamide)-imidazole <=> Fumarate + 1-(5'-Phosphoribosyl)-5-amino-4-imidazolecarboxamide (R04559, EC 4.3.2.2). Catalysed by adenylosuccinate lyase: I6I83_04750.
  1-(5'-Phosphoribosyl)-5-amino-4-imidazolecarboxamide <=> 1-(5'-Phosphoribosyl)-5-formamido-4-imidazolecarboxamide. 10-Formyltetrahydrofolate + 1-(5'-Phosphoribosyl)-5-amino-4-imidazolecarboxamide <=> Tetrahydrofolate + 1-(5'-Phosphoribosyl)-5-formamido-4-imidazolecarboxamide (R04560, EC 2.1.2.3). Catalysed by phosphoribosylaminoimidazolecarboxamide formyltransferase / IMP cyclohydrolase: purH.
  UDP-glucose <=> D-Glucose 1-phosphate. UTP + D-Glucose 1-phosphate <=> Diphosphate + UDP-glucose (R00289, EC 2.7.7.9). Catalysed by UTP--glucose-1-phosphate uridylyltransferase: galU (I6I83_05250).

## Other genes on the map
  I6I83_07640: pyruvate, phosphate dikinase [K01006; EC 2.7.9.1]
  plsX (I6I83_03465): phosphate acyltransferase PlsX [K03621; EC 2.3.1.274]

## Modules complete in this genome
  Valine/isoleucine biosynthesis, pyruvate => valine / 2-oxobutanoate => isoleucine (M00019)
  Cysteine biosynthesis, serine => cysteine (M00021)
  Riboflavin biosynthesis, plants and bacteria, GTP => riboflavin/FMN/FAD (M00125)
  Threonine biosynthesis, aspartate => homoserine => threonine (M00018)
